Cardiolipin Biosynthesis CL(i-15:0/i-17:0/i-18:0/i-20:0) (PW550163)

Organism: Mus musculus
Category: Metabolic
Propagated by homology from PW478148

Description
Cardiolipin (CL) is an important component of the inner mitochondrial membrane where it constitutes about 20% of the total lipid composition. It is essential for the optimal function of numerous enzymes that are involved in mitochondrial energy metabolism (Wikipedia). Cardiolipin biosynthesis occurs mainly in the mitochondria, but there also exists an alternative synthesis route for CDP-diacylglycerol that takes place in the endoplasmic reticulum. This second route may supplement this pathway. All membrane-localized enzymes are coloured dark green in the image. First, dihydroxyacetone phosphate (or glycerone phosphate) from glycolysis is used by the cytosolic enzyme glycerol-3-phosphate dehydrogenase [NAD(+)] to synthesize sn-glycerol 3-phosphate. Second, the mitochondrial outer membrane enzyme glycerol-3-phosphate acyltransferase esterifies an acyl-group to the sn-1 position of sn-glycerol 3-phosphate to form 1-acyl-sn-glycerol 3-phosphate (lysophosphatidic acid or LPA). Third, the enzyme 1-acyl-sn-glycerol-3-phosphate acyltransferase converts LPA into phosphatidic acid (PA or 1,2-diacyl-sn-glycerol 3-phosphate) by esterifying an acyl-group to the sn-2 position of the glycerol backbone. PA is then transferred to the inner mitochondrial membrane to continue cardiolipin synthesis. Fourth, magnesium-dependent phosphatidate cytidylyltransferase catalyzes the conversion of PA into CDP-diacylglycerol. Fifth, CDP-diacylglycerol--glycerol-3-phosphate 3-phosphatidyltransferase synthesizes phosphatidylglycerophosphate (PGP). Sixth, phosphatidylglycerophosphatase and protein-tyrosine phosphatase dephosphorylates PGP to form phosphatidylglycerol (PG). Last, cardiolipin synthase catalyzes the synthesis of cardiolipin by transferring a phosphatidyl group from a second CDP-diacylglycerol to PG. It requires a divalent metal cation cofactor.

Reactions among these elements
1. Dihydroxyacetone phosphate + NADH => Glycerol 3-phosphate + NAD; catalyst: Glycerol-3-phosphate dehydrogenase [NAD(+)], cytoplasmic (Gpd1)
2. Isopentadecanoyl-CoA + Glycerol 3-phosphate => Coenzyme A + LysoPA(i-15:0/0:0); catalyst: Glycerol-3-phosphate acyltransferase

Proteins
Glycerol-3-phosphate dehydrogenase [NAD(+)], cytoplasmic (Gpd1, P13707); Glycerol-3-phosphate dehydrogenase [NAD(+)], cytoplasmic (Gpd1, Q5DTS5); 1-Acyl-sn-glycerol-3-phosphate acyltransferase epsilon (Agpat5, Q9D1E8); 1-acyl-sn-glycerol-3-phosphate acyltransferase epsilon (Agpat5, Q8CGN6); Phosphatidate cytidylyltransferase 2 (Cds2, Q99L43); Phosphatidate cytidylyltransferase 2 (Cds2, Q6NSU1); CDP-diacylglycerol--glycerol-3-phosphate 3-phosphatidyltransferase, mitochondrial (Pgs1, Q8BHF7); CDP-diacylglycerol--glycerol-3-phosphate 3-phosphatidyltransferase, mitochondrial (Pgs1, Q8R4R7); Phosphatidylglycerophosphatase and protein-tyrosine phosphatase 1 (Ptpmt1, Q66GT5); Phosphatidylglycerophosphatase and protein-tyrosine phosphatase 1 (Ptpmt1, Q9D622); Glycerol-3-phosphate acyltransferase; Cardiolipin synthase

Genes in the diagram
Gpam, Crls1

Metabolites
CDP-DG(i-15:0/i-17:0); CDP-DG(i-18:0/i-20:0); Coenzyme A; Cytidine monophosphate; Cytidine triphosphate; Dihydroxyacetone phosphate; Glycerol 3-phosphate; Hydrogen Ion; Isoheptadecanoyl-CoA; Isopentadecanoyl-CoA; LysoPA(i-15:0/0:0); NAD; NADH; PA(i-15:0/i-17:0); PG(16:0/16:0); Phosphate; Pyrophosphate; Water